Path2Models BMID000000140509: Selenocompound metabolism
Organism: Pedobacter saltans (strain ATCC 51119 / DSM 12145 / JCM 21818 / LMG 10337 / NBRC 100064 / NCIMB 13643)
8 reactions and 12 genes.
The model assigns no subsystems; reactions are grouped by the KEGG pathway of their KEGG reaction, so a group may be only a fragment of its pathway. Arrows are two-way because the pipeline did not curate directions.

reaction | equation | compartment | EC | gene rule | PMID
MNXR15372_i: Hydrogen selenide:NADP+ oxidoreductase | 2 H(+) + 3 H2O + 3 NADP(+) + hydrogen selenide ⇌ 5 H(+) + selenous acid + 3 NADPH | intracellular | 1.8.1.2, 1.8.1.9 | Pedsa_0115 or Pedsa_0184 or Pedsa_1488 | -
MNXR61124_i: R09367 | H(+) + selenous acid + 4 glutathione ⇌ glutathione disulfide(2-) + 3 H2O + selenodiglutathione(2-) | intracellular | - | - | -
MNXR55908_i: ATP:selenate adenylyltransferase | 2 H(+) + selenic acid + ATP ⇌ 2 H(+) + diphosphate(3-) + adenosine 5'-phosphoselenate | intracellular | 2.7.7.4 | Pedsa_0239 or Pedsa_0240 or MetaCyc_GHB2_246_MONOMER or MetaCyc_GHB2_247_MONOMER | -
MNXR59708_i: Selenomethionine:tRNAMet ligase (AMP-forming) | diphosphate(3-) + AMP + Sem-tRNA(Met) ⇌ L-selenomethionine + ATP + tRNA(Met) | intracellular | 6.1.1.10 | Pedsa_3144 | -
MNXR61122_i: 5-methyltetrahydropteroyltri-L-glutamate:L-selenohomocysteine Se-methyltransferase | 5 H(+) + L-selenomethionine + tetrahydropteroyltri-L-glutamate(4-) ⇌ 5 H(+) + selenohomocysteine + 5-methyltetrahydropteroyltri-L-glutamate(4-) | intracellular | 2.1.1.13, 2.1.1.14 | Pedsa_0990 or Pedsa_3416 or MetaCyc_GHB2_1013_MONOMER | -
MNXR61128_i: methaneselenol:NADP+ oxidoreductase | 2 H2O + 2 NADP(+) + methylselenol ⇌ 2 H(+) + Methylselenic acid + 2 NADPH | intracellular | 1.8.1.9 | Pedsa_0115 or Pedsa_0184 or Pedsa_1488 | -
MNXR15849_i: O-phosphorylhomoserine:selenocysteine Se-(3-amino-3-carboxypropyl)transferase | H(+) + O-phosphonato-L-homoserine(2-) + L-selenocysteine zwitterion ⇌ H(+) + L-selenocystathionine + phosphate | intracellular | 2.5.1.-, 2.5.1.48 | Pedsa_1154 | -
MNXR11613_i: O4-succinyl-L-homoserine:L-selenocysteine Se-(3-amino-3-carboxypropyl)transferase | H(+) + L-selenocystathionine + succinate(2-) ⇌ L-selenocysteine zwitterion + O-succinyl-L-homoserinate(1-) | intracellular | 2.5.1.48 | Pedsa_1154 | -

Genes: Pedsa_0115, Pedsa_0184, Pedsa_1488, Pedsa_3144, Pedsa_1154, Pedsa_0239, Pedsa_0240, MetaCyc_GHB2_246_MONOMER, MetaCyc_GHB2_247_MONOMER, Pedsa_0990, Pedsa_3416, MetaCyc_GHB2_1013_MONOMER